Pathway: Bacterial secretion system - Microbacterium sp. PAMC22086
KEGG pathway mipp03070
Organism: Microbacterium sp. PAMC22086 (Prokaryotes > Bacteria > Actinomycetota > Microbacterium)
Derived from the reference map by orthology, which does not show that the pathway is active here.
Only part of this genome's gene assignments is listed here.
Class: Environmental Information Processing > Membrane transport

Gram-negative bacteria secrete a wide range of proteins whose functions include biogenesis of organelles, such as pilli and flagella, nutrient acquisition, virulence, and efflux of drugs and other toxins. Six distinct secretion systems have been shown to mediate protein export through the inner and outer membranes of Gram-negative bacteria. These pathways are highly conserved throughout the Gram-negative bacterial species. In Gram-positive bacteria, secreted proteins are commonly translocated across the single membrane by the Sec pathway or the two-arginine (Tat) pathway.

## Genes
* secG (KY497_13555): preprotein translocase subunit SecG [K03075]
